reference_database_900 (csiro/PLUM): Threonine and Lysine Metabolism
Organism: Pseudomonas aeruginosa PAO1
4 reactions and 7 genes.
The model file names no subsystems; reactions are grouped by the subsystem or pathway that their identifiers have in BiGG, VMH, KEGG or MetaCyc, so a group may be only a fragment of its pathway.

- L-Aspartate 4-semialdehyde + NADP+ + Phosphate ⇌ 4-Phospho-L-aspartate + H+ + NADPH in the cytosol. aspartate-semialdehyde dehydrogenase (EC 1.2.1.11), encoded by PA3116 or asd [PA3117].
- L-Aspartate 4-semialdehyde + Pyruvate → 2,3-Dihydrodipicolinate + 2 H2O + H+ in the cytosol. dihydrodipicolinate synthase, encoded by PA4188 or PA1254 or PA0223 or dapA [PA1010].
- N-Succinyl-LL-2,6-diaminoheptanedioate + 2-Oxoglutarate ⇌ N-Succinyl-2-L-amino-6-oxoheptanedioate + L-Glutamate in the cytosol. succinyldiaminopimelate transaminase (EC 2.6.1.17), encoded by PA3659.
- Aminoacetone + H+ + NADH → 1-Aminopropan-2-ol + NAD+ in the cytosol. Aminopropanol dehydrogenase reversible (EC 1.1.1.75, 2.3.1.37), no gene assigned.

Genes: PA3116, asd, PA4188, PA1254, PA0223, dapA, PA3659